AGORA2 Streptococcus pneumoniae 3063 00: Alanine and aspartate metabolism
Organism: Streptococcus pneumoniae 3063 00
8 reactions and 9 genes.

1. L-alanine dehydrogenase (ALAD_L), EC 1.4.1.1
   L-alanine + H2O + NAD+ => H+ + NADH + Ammonium + Pyruvate  (cytosol)
   Genes: 760876.3.929.peg or 760876.3.930.peg or 760876.3.931.peg

2. Alanine Racemase (ALAR), EC 5.1.1.1
   L-alanine <=> D-alanine  (cytosol)
   Genes: 760876.3.1603.peg

3. D-alanine--D-alanine ligase (EC 6.3.2.4) (ALAALA)
   2 D-alanine + ATP => ADP + D-Alanyl-D-alanine + H+ + phosphate  (cytosol)

4. Argininosuccinate Lyase (ARGSL), EC 4.3.2.1
   N(omega)-(L-Arginino)succinate <=> L-arginine + Fumarate  (cytosol)
   Genes: 760876.3.43_25.peg

5. Argininosuccinate Synthase (ARGSS), EC 6.3.4.5
   L-aspartate + ATP + L-citrulline => AMP + N(omega)-(L-Arginino)succinate + H+ + Diphosphate  (cytosol)
   Genes: 760876.3.100_23.peg

6. asparagine synthetase (ASNS2), EC 6.3.1.1
   L-aspartate + ATP + Ammonium => AMP + L-asparagine + H+ + Diphosphate  (cytosol)
   Genes: 760876.3.1870.peg

7. L-Asparagine Amidohydrolase / Cyanoamino Acid Metabolism / Nitrogen Metabolism Ec:3.5.1.1 Ec:3.5.1.38 (r0127)
   L-asparagine + H2O => L-aspartate + Ammonium  (cytosol)
   Genes: 760876.3.1899_15.peg

8. Aspartate Transaminase (ASPTA), EC 2.6.1.1
   2-Oxoglutarate + L-aspartate <=> L-glutamate + Oxaloacetate  (cytosol)
   Genes: 760876.3.1448.peg

Genes: 760876.3.929.peg, 760876.3.930.peg, 760876.3.931.peg, 760876.3.1603.peg, 760876.3.43_25.peg, 760876.3.100_23.peg, 760876.3.1870.peg, 760876.3.1448.peg, 760876.3.1899_15.peg